One subsystem of Escherichia coli str. K-12 substr. MG1655 (brsynth/rpExtractSink), a genome-scale metabolic model of Escherichia coli K-12: 3 reactions and 3 genes.
The model file names no subsystems; reactions are grouped by the subsystem or pathway that their identifiers have in BiGG, VMH, KEGG or MetaCyc, so a group may be only a fragment of its pathway.

reaction | equation | compartment | EC | gene rule | PMID
R42D0EFCB | H(+) + NADPH + dihydroxyacetone phosphate <=> NADP(+) + sn-glycerol 3-phosphate | cytoplasm | 1.1.1.94 | GPDA_ECOLI | -
RE311AD49 | H(+) + NADH + D-glyceraldehyde <=> NAD(+) + glycerol | cytoplasm | 1.1.1.21, 1.1.1.72 | FRMA_ECOLI | -
R923AD9F1 | ATP + glycerol => H(+) + sn-glycerol 3-phosphate + ADP | cytoplasm | 2.7.1.30 | GLPK_ECOLI | -

Genes: GPDA_ECOLI, GLPK_ECOLI, FRMA_ECOLI

Subsystem: seed:Glycerolipid and Glycerophospholipid Metabolism in Bacteria/Diacylglycerol3P to Phosphatidylethanolamine